Organism: Homo sapiens
Category: Metabolite Pathway / Metabolic

## Description
A triglyceride (TG, triacylglycerol, TAG, or triacylglyceride) is an ester derived from glycerol and three fatty acids. Triglycerides are the main constituents of body fat in humans and other animals, as well as vegetable fat. They are also present in the blood to enable the bidirectional transference of adipose fat and blood glucose from the liver, and are a major component of human skin oils. (Wikipedia) De novo biosynthesis of triglycerides is also known as the phosphatidic acid pathway, and it is mainly associated with the liver and adipose tissue. All membrane-localized enzymes are coloured dark green in the image. First, dihydroxyacetone phosphate (or glycerone phosphate) from glycolysis is used by the cytosolic enzyme glycerol-3-phosphate dehydrogenase [NAD(+)] to synthesize sn-glycerol 3-phosphate. Second, the mitochondrial outer membrane enzyme glycerol-3-phosphate acyltransferase esterifies an acyl-group to the sn-1 position of sn-glycerol 3-phosphate to form 1-acyl-sn-glycerol 3-phosphate (lysophosphatidic acid or LPA). The next three steps are localized to the endoplasmic reticulum membrane. The enzyme 1-acyl-sn-glycerol-3-phosphate acyltransferase converts LPA into phosphatidic acid (1,2-diacyl-sn-glycerol 3-phosphate) by esterifying an acyl-group to the sn-2 position of the glycerol backbone. Next, magnesium-dependent phosphatidate phosphatase catalyzes the conversion of phosphatidic acid into diacylglycerol. Last, the enzyme diacylglycerol O-acyltransferase synthesizes triacylglycerol from diacylglycerol and a fatty acyl-CoA.

## Reactions
1. NADH + Dihydroxyacetone phosphate + Hydrogen Ion => NAD + Glycerol 3-phosphate; catalysed by Glycerol-3-phosphate dehydrogenase [NAD(+)], cytoplasmic (GPD1)
2. gamma-Linolenoyl-CoA + Glycerol 3-phosphate => Coenzyme A + LPA(18:3(6Z,9Z,12Z)/0:0); catalysed by Glycerol-3-phosphate acyltransferase 1, mitochondrial (GPAM)
3. LPA(18:3(6Z,9Z,12Z)/0:0) + Docosadienoyl-CoA => Coenzyme A + PA(18:3(6Z,9Z,12Z)/22:2(13Z,16Z)); catalysed by 1-acyl-sn-glycerol-3-phosphate acyltransferase alpha (AGPAT1)
4. Water + PA(18:3(6Z,9Z,12Z)/22:2(13Z,16Z)) => DG(18:3(6Z,9Z,12Z)/22:2(13Z,16Z)/0:0) + Phosphate; catalysed by Phosphatidate phosphatase LPIN1 (LPIN1)
5. DG(18:3(6Z,9Z,12Z)/22:2(13Z,16Z)/0:0) + Eicosatetraenoyl-CoA => Coenzyme A + TG(18:3(6Z,9Z,12Z)/22:2(13Z,16Z)/20:4(8Z,11Z,14Z,17Z)); catalysed by Diacylglycerol O-acyltransferase 1 (DGAT1)

## Linked pathways
Glycolysis via Dihydroxyacetone phosphate

## Proteins
Glycerol-3-phosphate acyltransferase 1, mitochondrial (GPAM, Q9HCL2); Glycerol-3-phosphate dehydrogenase [NAD(+)], cytoplasmic (GPD1, P21695); 1-acyl-sn-glycerol-3-phosphate acyltransferase alpha (AGPAT1, Q99943); Diacylglycerol O-acyltransferase 1 (DGAT1, O75907); Phosphatidate phosphatase LPIN1 (LPIN1, Q14693)

## Metabolites
Coenzyme A; DG(18:3(6Z,9Z,12Z)/22:2(13Z,16Z)/0:0); Dihydroxyacetone phosphate; Docosadienoyl-CoA; Eicosatetraenoyl-CoA; Glycerol 3-phosphate; Hydrogen Ion; LPA(18:3(6Z,9Z,12Z)/0:0); NAD; NADH; PA(18:3(6Z,9Z,12Z)/22:2(13Z,16Z)); Phosphate; TG(18:3(6Z,9Z,12Z)/22:2(13Z,16Z)/20:4(8Z,11Z,14Z,17Z)); Water; gamma-Linolenoyl-CoA

## References
PMID 18238778, PMID 21873652, PMID 16214399, PMID 8944226, PMID 24549054, PMID 7772607, PMID 14702039, PMID 17974005

Pathway: De Novo Triacylglycerol Biosynthesis TG(18:3(6Z,9Z,12Z)/22:2(13Z,16Z)/20:4(8Z,11Z,14Z,17Z)) (SMP0024629, PW025504)